KBase model GCF_000819445.1: Reactions with no subsystem (part 1 of 2)
Organism: Corynebacterium humireducens NBRC 106098 = DSM 45392
182 reactions and 167 genes.

reaction | equation | compartment | EC | gene rule | PMID
palmitoyl-lipoteichoic acid synthesis (n=24), linked, glucose substituted | 24 UDP-glucose + Palmitoyllipoteichoic acid (n=24), linked, unsubstituted <=> 24 UDP + Palmitoyllipoteichoic acid (n=24), linked, glucose substituted | cytosol | 2.4.1.52 | B842_RS08985 | -
FACOAL160(ISO) | ATP + CoA + fa6 => PPi + AMP + fa6coa | cytosol | 6.2.1.3 | B842_RS01385 and B842_RS09705 and B842_RS01205 and B842_RS03820 | -
isohexadecanoyl-1-acylglycerol-3-phosphate O-acyltransferase | fa6coa + 1-isohexadecanoyl-sn-glycerol 3-phosphate => CoA + H+ + 1,2-diisohexadecanoyl-sn-glycerol 3-phosphate | cytosol | 2.3.1.51 | B842_RS12315 and B842_RS08975 | -
isohexadecanoyl-phosphatidate cytidylyltransferase | CTP + 1,2-diisohexadecanoyl-sn-glycerol 3-phosphate <=> PPi + H+ + CDP-1,2-diisohexadecanoylglycerol | cytosol | 2.7.7.41 | B842_RS08320 | -
isohexadecanoyl-CDPdiacylglycerol:sn-glycerol-3-phosphate 3-phosphatidyltransferase | Glycerol-3-phosphate + CDP-1,2-diisohexadecanoylglycerol <=> CMP + Diisohexadecanoylphosphatidylglycerophosphate | cytosol | 2.7.8.5 | B842_RS07575 and B842_RS08020 | -
anteisoheptadecanoyl-lipoteichoic acid synthesis (n=24), linked, N-acetylglucosamine substituted | 24 UDP-N-acetylglucosamine + Anteisoheptadecanoyllipoteichoic acid (n=24), linked, unsubstituted <=> 24 UDP + Anteisoheptadecanoyllipoteichoic acid (n=24), linked, N-acetyl-D-glucosamine | cytosol | 2.7.8.- | B842_RS05465 | -
citrate hydroxymutase | Citrate <=> Isocitrate | cytosol | 4.2.1.3 | B842_RS06785 and B842_RS05375 | -
DNA replication | => DNA replication | cytosol | - | B842_RS06460 and B842_RS00065 and B842_RS00010 and B842_RS08530 and B842_RS05665 and B842_RS08760 and B842_RS00005 and B842_RS00885 and B842_RS03710 and B842_RS01190 and B842_RS09515 and B842_RS10055 and B842_RS07240 and B842_RS12600 and B842_RS00025 and B842_RS01160 and B842_RS06430 | -
GramNegativeBiomass auto biomass | 35.5403 H2O + 40.1102 ATP + 0.00309647 NAD + 0.00309647 NADP + 0.00309647 CoA + 0.00309647 FAD + 0.00309647 Pyridoxal phosphate + 0.00309647 S-Adenosyl-L-methionine + 0.219088 L-Glutamate + 0.00309647 Heme + 0.00309647 Mn2+ + 0.50987 Glycine + 0.00309647 Zn2+ + 0.427934 L-Alanine + 0.135407 GTP + 0.285438 L-Lysine + 0.200831 L-Aspartate + 0.00309647 GSH + 0.00309647 Sulfate + 0.246697 L-Arginine + 0.0841036 CTP + 0.219088 L-Glutamine + 0.179456 L-Serine + 0.00309647 TPP + 0.00309647 Cu2+ + 0.127801 L-Methionine + 0.0908319 UTP + 0.00309647 Ca2+ + 0.0472019 L-Tryptophan + 0.154519 L-Phenylalanine + 0.120677 L-Tyrosine + 0.0761465 L-Cysteine + 0.00309647 Tetrahydrofolate + 0.00309647 Cl- + 0.375389 L-Leucine + 0.010059 dATP + 0.00309647 Putrescine + 0.0792636 L-Histidine + 0.184355 L-Proline + 0.200831 L-Asparagine + 0.00309647 Co2+ + 0.352233 L-Valine + 0.211073 L-Threonine + 0.00309647 Calomide + 0.00309647 10-Formyltetrahydrofolate + 0.00309647 K+ + 0.00309647 Riboflavin + 0.0219761 dGTP + 0.00309647 Mg + 0.00309647 Spermidine + 0.241799 L-Isoleucine + 0.00309647 5-Methyltetrahydrofolate + 0.0219761 dCTP + 0.010059 TTP + 0.00309647 Siroheme + 0.0250106 Bactoprenyl diphosphate + 0.00309647 Fe2+ + 0.00309647 fe3 + 0.00309647 ACP + 0.00309647 2-Demethylmenaquinone 8 + 0.0250106 core oligosaccharide lipid A + 0.00309647 Menaquinone 8 + 0.010648 phosphatidylethanolamine dioctadecanoyl + 0.010648 Phosphatidylglycerol dioctadecanoyl + 0.00309647 Ubiquinone-8 + 0.0250106 Peptidoglycan polymer (n subunits) + 0.010648 Diisoheptadecanoylphosphatidylethanolamine + 0.010648 Dianteisoheptadecanoylphosphatidylethanolamine + 0.010648 Diisoheptadecanoylphosphatidylglycerol + 0.010648 Dianteisoheptadecanoylphosphatidylglycerol + 0.010648 Stearoylcardiolipin (B. subtilis) + 0.010648 Isoheptadecanoylcardiolipin (B. subtilis) + 0.010648 Anteisoheptadecanoylcardiolipin (B. subtilis) + Protein biosynthesis + DNA replication + RNA transcription => 40 ADP + 39.9969 Phosphate + 0.484588 PPi + 40 H+ + 0.00309647 Dimethylbenzimidazole + 0.00309647 Cobinamide + Biomass + 0.00309647 apo-ACP + 0.0250106 Peptidoglycan polymer (n-1 subunits) | cytosol | - | - | -
Peptidoglycan subunit synthesis | Undecaprenyl-diphospho-N-acetylmuramoyl--N-acetylglucosamine-L-ala-D-glu-meso-2-6-diaminopimeloyl-D-ala-D-ala + Peptidoglycan polymer (n-1 subunits) <=> Bactoprenyl diphosphate + Peptidoglycan polymer (n subunits) | cytosol | - | B842_RS12620 and B842_RS01045 | -
rxn12008 | Isopentenyldiphosphate + all-trans-Heptaprenyl diphosphate => PPi + H+ + Farnesylfarnesylgeraniol | cytosol | 2.5.1.- | B842_RS01650 | -
(E)-octaprenyl-diphosphate:isopentenyl-diphosphate octaprenyltranstransferase | Isopentenyldiphosphate + Farnesylfarnesylgeraniol => PPi + H+ + Solanesyl diphosphate | cytosol | 2.5.1.-, 2.5.1.84, 2.5.1.85 | B842_RS01650 | -
aminopeptidase | H2O + gly-asp-L <=> Glycine + L-Aspartate | cytosol | 3.4.13.18 | (B842_RS08270 and B842_RS01990) or B842_RS09060 or B842_RS07330 or B842_RS10440 | -
Gly-Phe aminopeptidase | H2O + Gly-Phe <=> Glycine + L-Phenylalanine | cytosol | 3.4.11.2 | (B842_RS08270 and B842_RS01990) or B842_RS09060 or B842_RS07330 or B842_RS10440 | -
aminopeptidase | H2O + L-alanylglycine <=> Glycine + L-Alanine | cytosol | 3.4.13.18 | (B842_RS08270 and B842_RS01990) or B842_RS09060 or B842_RS07330 or B842_RS10440 | -
Gly-Try aminopeptidase | H2O + Gly-Tyr <=> Glycine + L-Tyrosine | cytosol | 3.4.11.2 | (B842_RS08270 and B842_RS01990) or B842_RS09060 or B842_RS07330 or B842_RS10440 | -
aminopeptidase | H2O + Gly-Gln <=> Glycine + L-Glutamine | cytosol | 3.4.13.18 | (B842_RS08270 and B842_RS01990) or B842_RS09060 or B842_RS07330 or B842_RS10440 | -
Gly-Cys aminopeptidase | H2O + Gly-Cys <=> Glycine + L-Cysteine | cytosol | 3.4.11.2 | (B842_RS08270 and B842_RS01990) or B842_RS09060 or B842_RS07330 or B842_RS10440 | -
methionyl aminopeptidase | H2O + gly-glu-L <=> L-Glutamate + Glycine | cytosol | - | (B842_RS08270 and B842_RS01990) or B842_RS09060 or B842_RS07330 or B842_RS10440 | -
10-Formyltetrahydrofolate:L-glutamate ligase (ADP-forming) | ATP + L-Glutamate + 10-Formyltetrahydrofolate => ADP + Phosphate + H+ + 10-Formyl-THF-L-glutamate | cytosol | 6.3.2.12, 6.3.2.17 | B842_RS10175 | -
methionyl aminopeptidase | H2O + ala-L-glu-L <=> L-Glutamate + L-Alanine | cytosol | - | (B842_RS08270 and B842_RS01990) or B842_RS09060 or B842_RS07330 or B842_RS10440 | -
methionyl aminopeptidase | H2O + ala-L-Thr-L <=> L-Alanine + L-Threonine | cytosol | - | (B842_RS08270 and B842_RS01990) or B842_RS09060 or B842_RS07330 or B842_RS10440 | -
aminopeptidase | H2O + Ala-Gln <=> L-Alanine + L-Glutamine | cytosol | 3.4.13.18 | (B842_RS08270 and B842_RS01990) or B842_RS09060 or B842_RS07330 or B842_RS10440 | -
aminopeptidase | H2O + ala-L-asp-L <=> L-Alanine + L-Aspartate | cytosol | 3.4.13.18 | (B842_RS08270 and B842_RS01990) or B842_RS09060 or B842_RS07330 or B842_RS10440 | -
aminopeptidase | H2O + Ala-His <=> L-Alanine + L-Histidine | cytosol | 3.4.13.18 | (B842_RS08270 and B842_RS01990) or B842_RS09060 or B842_RS07330 or B842_RS10440 | -
methionyl aminopeptidase | H2O + H+ + met-L-ala-L <=> L-Alanine + L-Methionine | cytosol | - | (B842_RS08270 and B842_RS01990) or B842_RS09060 or B842_RS07330 or B842_RS10440 | -
aminopeptidase | H2O + Gly-Met <=> Glycine + L-Methionine | cytosol | 3.4.13.18 | (B842_RS08270 and B842_RS01990) or B842_RS09060 or B842_RS07330 or B842_RS10440 | -
Gly-Leu aminopeptidase | H2O + Gly-Leu <=> Glycine + L-Leucine | cytosol | 3.4.11.2 | (B842_RS08270 and B842_RS01990) or B842_RS09060 or B842_RS07330 or B842_RS10440 | -
methionyl aminopeptidase | H2O + gly-asn-L <=> Glycine + L-Asparagine | cytosol | - | (B842_RS08270 and B842_RS01990) or B842_RS09060 or B842_RS07330 or B842_RS10440 | -
isopentadecanoyl-lipoteichoic acid synthesis (n=24), linked, glucose substituted | 24 UDP-glucose + Isopentadecanoyllipoteichoic acid (n=24), linked, unsubstituted <=> 24 UDP + Isopentadecanoyllipoteichoic acid (n=24), linked, glucose substituted | cytosol | 2.4.1.52 | B842_RS08985 | -
stearoyl-cardiolipin synthase | 2 Phosphatidylglycerol dioctadecanoyl <=> Glycerol + Stearoylcardiolipin (B. subtilis) | cytosol | - | B842_RS11665 | -
isoheptadecanoyl-cardiolipin synthase | 2 Diisoheptadecanoylphosphatidylglycerol <=> Glycerol + Isoheptadecanoylcardiolipin (B. subtilis) | cytosol | - | B842_RS11665 | -
anteisoheptadecanoyl-cardiolipin synthase | 2 Dianteisoheptadecanoylphosphatidylglycerol <=> Glycerol + Anteisoheptadecanoylcardiolipin (B. subtilis) | cytosol | - | B842_RS11665 | -
myristoyl-cardiolipin synthase | 2 Phosphatidylglycerol ditetradecanoyl <=> Glycerol + Myristoylcardiolipin (B. subtilis) | cytosol | - | B842_RS11665 | -
isohexadecanoyl-cardiolipin synthase | 2 Diisohexadecanoylphosphatidylglycerol <=> Glycerol + Isohexadecanoylcardiolipin (B. subtilis) | cytosol | - | B842_RS11665 | -
isopentadecanoyl-cardiolipin synthase | 2 Diisopentadecanoylphosphatidylglycerol <=> Glycerol + Isopentadecanoylcardiolipin (B. subtilis) | cytosol | - | B842_RS11665 | -
palmitoyl-cardiolipin synthase | 2 Phosphatidylglycerol dihexadecanoyl <=> Glycerol + Palmitoylcardiolipin (B. subtilis) | cytosol | - | B842_RS11665 | -
isotetradecanoyl-cardiolipin synthase | 2 Diisotetradecanoylphosphatidylglycerol <=> Glycerol + Isotetradecanoylcardiolipin (B. subtilis) | cytosol | - | B842_RS11665 | -
anteisopentadecanoyl-cardiolipin synthase | 2 Dianteisopentadecanoylphosphatidylglycerol <=> Glycerol + Anteisopentadecanoylcardiolipin (B. subtilis) | cytosol | - | B842_RS11665 | -
Methyltransferase | S-Adenosyl-homocysteine + H+ + 5-Methyltetrahydropteroyltri-L-glutamate <=> S-Adenosyl-L-methionine + Tetrahydropteroyltri-L-glutamate | cytosol | 2.1.1.- | B842_RS00115 | -
Spermidine synthase | S-Adenosyl-L-methionine + Putrescine => CO2 + 5-Methylthioadenosine + Spermidine | cytosol | - | - | -
S-Adenosyl-L-methionine hydrolase | H+ + 5-Methylthioadenosine + L-Homoserine => H2O + S-Adenosyl-L-methionine | cytosol | 3.3.1.2 | - | -
8-methyl-3-oxo-nonanoyl-ACP:NADP+ oxidoreductase | NADPH + H+ + 8-methyl-3-oxo-nonanoyl-ACP <=> NADP + 8-methyl-3-hydroxy-nonanoyl-ACP | cytosol | 1.1.1.0 | B842_RS10575 and B842_RS10355 and B842_RS04850 | -
NAD kinase (dTTP) | NAD + TTP <=> NADP + H+ + dTDP | cytosol | 2.7.1.23 | B842_RS06390 | -
palmitoyl-lipoteichoic acid synthesis (n=24), linked, N-acetylglucosamine substituted | 24 UDP-N-acetylglucosamine + Palmitoyllipoteichoic acid (n=24), linked, unsubstituted <=> 24 UDP + Palmitoyllipoteichoic acid (n=24), linked, N-acetyl-D-glucosamine | cytosol | 2.7.8.- | B842_RS05465 | -
methionyl aminopeptidase | H2O + gly-pro-L => Glycine + L-Proline | cytosol | - | (B842_RS08270 and B842_RS01990) or B842_RS09060 or B842_RS07330 or B842_RS10440 | -
(S)-2-methylbutanoyl-CoA:oxygen 2,3-oxidoreductase | O2 + 2 2-Methylbutyryl-CoA <=> 2 H2O + 2 Tiglyl-CoA | cytosol | 1.3.99.2 | B842_RS05835 | -
FACOAL150(anteiso) | ATP + CoA + fa4 => PPi + AMP + fa4coa | cytosol | 6.2.1.3 | B842_RS01385 and B842_RS09705 and B842_RS01205 and B842_RS03820 | -
anteisopentadecanoyl-1-acylglycerol-3-phosphate O-acyltransferase | fa4coa + 1-anteisopentadecanoyl-sn-glycerol 3-phosphate => CoA + H+ + 1,2-dianteisopentadecanoyl-sn-glycerol 3-phosphate | cytosol | 2.3.1.51 | B842_RS12315 and B842_RS08975 | -
anteisopentadecanoyl-phosphatidate cytidylyltransferase | CTP + 1,2-dianteisopentadecanoyl-sn-glycerol 3-phosphate <=> PPi + H+ + CDP-1,2-dianteisopentadecanoylglycerol | cytosol | 2.7.7.41 | B842_RS08320 | -
anteisopentadecanoyl-CDPdiacylglycerol:sn-glycerol-3-phosphate 3-phosphatidyltransferase | Glycerol-3-phosphate + CDP-1,2-dianteisopentadecanoylglycerol <=> CMP + Dianteisopentadecanoylphosphatidylglycerophosphate | cytosol | 2.7.8.5 | B842_RS07575 and B842_RS08020 | -
3-Hydroxyoctodecanoyl-ACP:NADP+ oxidoreductase | NADPH + H+ + 3-Oxooctodecanoyl-ACP <=> NADP + 3-Hydroxyoctodecanoyl-ACP | cytosol | 1.1.1.0 | B842_RS10575 and B842_RS10355 and B842_RS04850 | -
anteisopentadecanoyl-lipoteichoic acid synthesis (n=24), linked, N-acetylglucosamine substituted | 24 UDP-N-acetylglucosamine + Anteisopentadecanoyllipoteichoic acid (n=24), linked, unsubstituted <=> 24 UDP + Anteisopentadecanoyllipoteichoic acid (n=24), linked, N-acetyl-D-glucosamine | cytosol | 2.7.8.- | B842_RS05465 | -
stearoyl-1-acylglycerol-3-phosphate O-acyltransferase | H+ + strcoa + 1-octadecanoyl-sn-glycerol 3-phosphate => CoA + 1,2-dioctadecanoyl-sn-glycerol 3-phosphate | cytosol | 2.3.1.51 | B842_RS12315 and B842_RS08975 | -
NCAIR synthetase and NCAIR mutase | ATP + H2CO3 + AIR => ADP + Phosphate + H+ + 5'-Phosphoribosyl-4-carboxy-5-aminoimidazole | cytosol | - | B842_RS02655 and B842_RS02660 | -
4-methyl-3-oxo-pentanoyl-ACP:NADP+ oxidoreductase | NADPH + H+ + 4-methyl-3-oxo-pentanoyl-ACP <=> NADP + 4-methyl-3-hydroxy-pentanoyl-ACP | cytosol | 1.1.1.0 | B842_RS10575 and B842_RS10355 and B842_RS04850 | -
10-methyl-3-oxo-undecanoyl-ACP:NADP+ oxidoreductase | NADPH + H+ + 10-methyl-3-oxo-undecanoyl-ACP <=> NADP + 10-methyl-3-hydroxy-undecanoyl-ACP | cytosol | 1.1.1.0 | B842_RS10575 and B842_RS10355 and B842_RS04850 | -
4-amino-5-hydroxymethyl-2-methylpyrimidine synthetase | H2O + AIR <=> 0.5 O2 + Phosphate + H+ + Glycolaldehyde + Toxopyrimidine | cytosol | - | B842_RS08400 | -
guanylate kinase (GMP:dATP) | H+ + dATP + GMP <=> GDP + dADP | cytosol | - | B842_RS07260 | -
RNA transcription | => RNA transcription | cytosol | - | B842_RS05220 and B842_RS08190 and B842_RS13015 and B842_RS02020 and B842_RS08555 and B842_RS01725 and B842_RS01720 and B842_RS08465 and B842_RS07720 and B842_RS12940 | -
anteisoheptadecanoyl-lipoteichoic acid synthesis (n=24), linked, glucose substituted | 24 UDP-glucose + Anteisoheptadecanoyllipoteichoic acid (n=24), linked, unsubstituted <=> 24 UDP + Anteisoheptadecanoyllipoteichoic acid (n=24), linked, glucose substituted | cytosol | 2.4.1.52 | B842_RS08985 | -
Ferrocytochrome-c:oxygen oxidoreductase | O2 + 4 H+ + 4 Cytochrome c2+ <=> 2 H2O + 4 Cytochrome c3+ | cytosol | 1.7.2.1, 1.9.3.1 | B842_RS09030 or (B842_RS10760 and B842_RS00195) or B842_RS09020 | -
aldehyde dehydrogenase (aminoacetaldehyde, NAD) | H2O + NAD + Aminoacetaldehyde => NADH + Glycine + 2 H+ | cytosol | - | B842_RS11885 and B842_RS00265 and B842_RS04065 and B842_RS02665 | -
aminopeptidase | H2O + Ala-Leu => L-Alanine + L-Leucine | cytosol | 3.4.13.18 | (B842_RS08270 and B842_RS01990) or B842_RS09060 or B842_RS07330 or B842_RS10440 | -
myristoyl-lipoteichoic acid synthesis (n=24), linked, glucose substituted | 24 UDP-glucose + Myristoyllipoteichoic acid (n=24), linked, unsubstituted <=> 24 UDP + Myristoyllipoteichoic acid (n=24), linked, glucose substituted | cytosol | 2.4.1.52 | B842_RS08985 | -
FACOAL170(anteiso) | ATP + CoA + fa12 => PPi + AMP + fa12coa | cytosol | 6.2.1.3 | B842_RS01385 and B842_RS09705 and B842_RS01205 and B842_RS03820 | -
anteisoheptadecanoyl-1-acylglycerol-3-phosphate O-acyltransferase | fa12coa + 1-anteisoheptadecanoyl-sn-glycerol 3-phosphate => CoA + H+ + 1,2-dianteisoheptadecanoyl-sn-glycerol 3-phosphate | cytosol | 2.3.1.51 | B842_RS12315 and B842_RS08975 | -
anteisoheptadecanoyl-phosphatidate cytidylyltransferase | CTP + 1,2-dianteisoheptadecanoyl-sn-glycerol 3-phosphate <=> PPi + H+ + CDP-1,2-dianteisoheptadecanoylglycerol | cytosol | 2.7.7.41 | B842_RS08320 | -
anteisoheptadecanoyl-CDPdiacylglycerol:sn-glycerol-3-phosphate 3-phosphatidyltransferase | Glycerol-3-phosphate + CDP-1,2-dianteisoheptadecanoylglycerol <=> CMP + Dianteisoheptadecanoylphosphatidylglycerophosphate | cytosol | 2.7.8.5 | B842_RS07575 and B842_RS08020 | -
anteisoheptadecanoyl-Phosphatidylglycerophosphate phosphohydrolase | H2O + Dianteisoheptadecanoylphosphatidylglycerophosphate => Phosphate + H+ + Dianteisoheptadecanoylphosphatidylglycerol | cytosol | 3.1.3.27 | - | -
anteisoheptadecanoyl-CDPdiacylglycerol-serine O-phosphatidyltransferase | L-Serine + CDP-1,2-dianteisoheptadecanoylglycerol => CMP + 2 H+ + Dianteisoheptadecanoylphosphatidylserine | cytosol | 2.7.8.8 | - | -
anteisoheptadecanoyl-phosphatidylserine decarboxylase | 2 H+ + Dianteisoheptadecanoylphosphatidylserine => CO2 + Dianteisoheptadecanoylphosphatidylethanolamine | cytosol | 4.1.1.65 | - | -
anteisoheptadecanoyl-glycerol-3-phosphate O-acyltransferase | Glycerol-3-phosphate + fa12coa => CoA + 1-anteisoheptadecanoyl-sn-glycerol 3-phosphate | cytosol | 2.3.1.15 | - | -
Protein biosynthesis | => Protein biosynthesis | cytosol | - | B842_RS01850 and B842_RS07445 and B842_RS03895 and B842_RS10785 and B842_RS01855 and B842_RS01825 and B842_RS02025 and B842_RS01710 and B842_RS03880 and B842_RS07395 and B842_RS03885 and B842_RS10040 and B842_RS07585 and B842_RS02445 and B842_RS03905 and B842_RS02860 and B842_RS02085 and B842_RS12605 and B842_RS01810 and B842_RS11285 and B842_RS03890 and B842_RS06270 and B842_RS01745 and B842_RS05890 and B842_RS10120 and B842_RS08100 and B842_RS11495 and B842_RS06250 and B842_RS01690 and B842_RS01910 and B842_RS01935 and B842_RS07375 and B842_RS01940 and B842_RS05730 and B842_RS08825 and B842_RS01815 and B842_RS01845 and B842_RS05685 and B842_RS04020 and B842_RS05680 and B842_RS07230 and B842_RS08505 and B842_RS03900 and B842_RS01920 and B842_RS10125 and B842_RS01705 and B842_RS01915 and B842_RS01830 and B842_RS02005 and B842_RS01960 and B842_RS08395 and B842_RS05400 and B842_RS01840 and B842_RS06350 and B842_RS11390 and B842_RS12825 and B842_RS01805 and B842_RS02090 and B842_RS01945 and B842_RS06255 and B842_RS06275 and B842_RS01820 and B842_RS02010 and B842_RS10180 and B842_RS08340 and B842_RS12595 and B842_RS01835 and B842_RS12320 and B842_RS01750 and B842_RS02015 and B842_RS01950 and B842_RS01955 | -
14-methyl-3-oxo-pentadecanoyl-ACP:NADP+ oxidoreductase | NADPH + H+ + 14-methyl-3-oxo-pentadecanoyl-ACP <=> NADP + 14-methyl-3-hydroxy-pentadecanoyl-ACP | cytosol | 1.1.1.0 | B842_RS10575 and B842_RS10355 and B842_RS04850 | -
Poly(glycerol-phosphate) alpha-glucosyltransferase | 45 UDP-glucose + Prenol-45n teichoic acid <=> 45 UDP + Prenol-45n teichoic acid-glucose substituted | cytosol | 2.4.1.52 | B842_RS08985 | -
anteisopentadecanoyl-lipoteichoic acid synthesis (n=24), linked, glucose substituted | 24 UDP-glucose + Anteisopentadecanoyllipoteichoic acid (n=24), linked, unsubstituted <=> 24 UDP + Anteisopentadecanoyllipoteichoic acid (n=24), linked, glucose substituted | cytosol | 2.4.1.52 | B842_RS08985 | -
2-Acetolactate methylmutase | ALCTT <=> 2-Oxo-3-hydroxyisovalerate | cytosol | 5.4.99.3 | B842_RS05800 | -
isopentadecanoyl-lipoteichoic acid synthesis (n=24), linked, N-acetylglucosamine substituted | 24 UDP-N-acetylglucosamine + Isopentadecanoyllipoteichoic acid (n=24), linked, unsubstituted <=> 24 UDP + Isopentadecanoyllipoteichoic acid (n=24), linked, N-acetyl-D-glucosamine | cytosol | 2.7.8.- | B842_RS05465 | -
rxn04132 | H2O + 5-Hydroxyisourate => CO2 + H+ + (R)-Allantoin | cytosol | - | - | -
D-mannose-6-phosphate aldose-ketose-isomerase | D-mannose-6-phosphate <=> D-fructose-6-phosphate | cytosol | 5.3.1.8 | B842_RS06835 and B842_RS02810 | -
D-glucose-6-phosphate aldose-ketose-isomerase | D-glucose-6-phosphate <=> D-fructose-6-phosphate | cytosol | 5.3.1.9 | B842_RS03680 | -
isoheptadecanoyl-lipoteichoic acid synthesis (n=24), linked, N-acetylglucosamine substituted | 24 UDP-N-acetylglucosamine + Isoheptadecanoyllipoteichoic acid (n=24), linked, unsubstituted <=> 24 UDP + Isoheptadecanoyllipoteichoic acid (n=24), linked, N-acetyl-D-glucosamine | cytosol | 2.7.8.- | B842_RS05465 | -